One subsystem of 657318.4 (emmamglass/PATHGENN), a genome-scale metabolic model of Agathobacter rectalis DSM 17629: 6 reactions and 2 genes.
The model file names no subsystems; reactions are grouped by the subsystem or pathway that their identifiers have in BiGG, VMH, KEGG or MetaCyc, so a group may be only a fragment of its pathway.
The model names genes by KEGG entries, such as tch:CHITON_1290. These are probably homologs, not this organism's own genes.

1. Chloroacetic acid halidohydrolase, EC 3.8.1.2, 3.8.1.3
   Chloroacetic acid + H2O ⇌ Cl- + Glycolate + H+  (cytosol)
   Genes: tch:CHITON_1290

2. 4-carboxymethylenebut-2-en-4-olide lactonohydrolase, EC 3.1.1.45
   trans-4-Carboxymethylenebut-2-en-4-olide + H2O ⇌ Maleylacetate + H+  (cytosol)
   Genes: lgl:AO203_08880

3. 4-Carboxymethylenebut-2-en-4-olide lactonohydrolase, EC 3.1.1.45
   4-Carboxymethylenebut-2-en-4-olide + H2O ⇌ H+ + Maleylacetate  (cytosol)
   Genes: lgl:AO203_08880

4. 4-carboxymethylenebut-2-en-4-olide lactonohydrolase, EC 3.1.1.45
   2,5-Dichloro-carboxymethylenebut-2-en-4-olide + H2O → 2,5-Dichloro-4-oxohex-2-enedioate + H+  (cytosol)
   Genes: lgl:AO203_08880

5. 2,3,5-trichlorodienelactone lactonohydrolase, EC 3.1.1.45
   2,3,5-Trichlorodienelactone + H2O → 2,3,5-Trichloromaleylacetate + H+  (cytosol)
   Genes: lgl:AO203_08880

6. Protoanemonin lactonohydrolase, EC 3.1.1.45
   Protoanemonin + H2O ⇌ cis-Acetylacrylate + H+  (cytosol)
   Genes: lgl:AO203_08880

Genes: tch:CHITON_1290, lgl:AO203_08880

Subsystem: Chlorocyclohexane and chlorobenzene degradation